Organism: Bos taurus
Category: Metabolite Pathway / Metabolic
Propagated by homology from SMP0017117

Reactions among these elements
1. Dihydroxyacetone phosphate + NADH => Glycerol 3-phosphate + NAD; catalysed by Glycerol-3-phosphate dehydrogenase [NAD(+)], cytoplasmic (GPD1)
2. Pentadecanoyl-CoA + Glycerol 3-phosphate => Coenzyme A + LysoPA(15:0/0:0); catalysed by Glycerol-3-phosphate acyltransferase (GNPAT), glycerol-3-phosphate acyltransferase
3. LysoPA(15:0/0:0) + Myristoleoyl-CoA => Coenzyme A + PA(15:0/14:1(9Z)); catalysed by 1-Acyl-sn-glycerol-3-phosphate acyltransferase
4. PA(15:0/14:1(9Z)) + Water => DG(15:0/14:1(9Z)/0:0) + Phosphate; catalysed by Phosphatidate phosphatase
5. DG(15:0/14:1(9Z)/0:0) + Arachidonyl-CoA => TG(15:0/14:1(9Z)/20:4(5Z,8Z,11Z,14Z)) + Coenzyme A; catalysed by Diacylglycerol O-acyltransferase

Proteins
Glycerol-3-phosphate dehydrogenase [NAD(+)], cytoplasmic (GPD1, Q5EA88)

Metabolites
Arachidonyl-CoA; Coenzyme A; DG(15:0/14:1(9Z)/0:0); Dihydroxyacetone phosphate; Glycerol 3-phosphate; Hydrogen Ion; LysoPA(15:0/0:0); Myristoleoyl-CoA; NAD; NADH; PA(15:0/14:1(9Z)); Pentadecanoyl-CoA; Phosphate; TG(15:0/14:1(9Z)/20:4(5Z,8Z,11Z,14Z)); Water

Description
A triglyceride (TG, triacylglycerol, TAG, or triacylglyceride) is an ester derived from glycerol and three fatty acids. Triglycerides are the main constituents of body fat in humans and other animals, as well as vegetable fat. They are also present in the blood to enable the bidirectional transference of adipose fat and blood glucose from the liver, and are a major component of human skin oils. (Wikipedia) De novo biosynthesis of triglycerides is also known as the phosphatidic acid pathway, and it is mainly associated with the liver and adipose tissue. All membrane-localized enzymes are coloured dark green in the image. First, dihydroxyacetone phosphate (or glycerone phosphate) from glycolysis is used by the cytosolic enzyme glycerol-3-phosphate dehydrogenase [NAD(+)] to synthesize sn-glycerol 3-phosphate. Second, the mitochondrial outer membrane enzyme glycerol-3-phosphate acyltransferase esterifies an acyl-group to the sn-1 position of sn-glycerol 3-phosphate to form 1-acyl-sn-glycerol 3-phosphate (lysophosphatidic acid or LPA). The next three steps are localized to the endoplasmic reticulum membrane. The enzyme 1-acyl-sn-glycerol-3-phosphate acyltransferase converts LPA into phosphatidic acid (1,2-diacyl-sn-glycerol 3-phosphate) by esterifying an acyl-group to the sn-2 position of the glycerol backbone. Next, magnesium-dependent phosphatidate phosphatase catalyzes the conversion of phosphatidic acid into diacylglycerol. Last, the enzyme diacylglycerol O-acyltransferase synthesizes triacylglycerol from diacylglycerol and a fatty acyl-CoA.

References
PMID 16305752, PMID 16276094, PMID 11860120, PMID 19393038, PMID 11827942, PMID 12077321

Pathway: De Novo Triacylglycerol Biosynthesis TG(15:0/14:1(9Z)/20:4(5Z,8Z,11Z,14Z)) (SMP0151518, PW153187)